One subsystem of Lactobacillus plantarum 2025 (Tjmoutinho/Lactobacillus), a genome-scale metabolic model of Lactiplantibacillus plantarum 2025: 42 reactions and 45 genes.
The model file names no subsystems; reactions are grouped by the subsystem or pathway that their identifiers have in BiGG, VMH, KEGG or MetaCyc, so a group may be only a fragment of its pathway.

- ATP + CMP + H+ ⇌ ADP + CDP in the cytosol. ATP:CMP phosphotransferase (EC 2.7.4.14, 2.7.4.25), encoded by 1385856_._3_._peg_._340.
- CDP + trdrd → H2O + dCDP + trdox in the cytosol. 2'-Deoxycytidine diphosphate:oxidized-thioredoxin 2'-oxidoreductase (EC 1.17.4.1), encoded by 1385856_._3_._peg_._1812 and 1385856_._3_._peg_._2535 and 1385856_._3_._peg_._2803.
- ATP + dCDP ⇌ ADP + dCTP in the cytosol. ATP:dCDP phosphotransferase (EC 2.7.4.6), encoded by 1385856_._3_._peg_._414.
- ATP + H+ + dCMP ⇌ ADP + dCDP in the cytosol. ATP:dCMP phosphotransferase (EC 2.7.4.14, 2.7.4.25), encoded by 1385856_._3_._peg_._340.
- NADPH + H+ + trdox ⇌ NADP + trdrd in the cytosol. NADPH:oxidized-thioredoxin oxidoreductase (EC 1.6.4.5, 1.8.1.9), encoded by 1385856_._3_._peg_._2404 or 1385856_._3_._peg_._589 or 1385856_._3_._peg_._590.
- CTP + trdrd → H2O + dCTP + trdox in the cytosol. 2'-Deoxyuridine 5'-triphosphate:oxydized-thioredoxin 2'-oxidoreductase (EC 1.17.4.2), encoded by 1385856_._3_._peg_._2718.
- UTP + trdrd → H2O + dUTP + trdox in the cytosol. 2'-Deoxyuridine 5'-triphosphate:oxydized-thioredoxin 2'-oxidoreductase (EC 1.17.4.2), encoded by 1385856_._3_._peg_._2718.
- ATP + dUDP ⇌ ADP + dUTP in the cytosol. ATP:dUDP phosphotransferase (EC 2.7.4.6), encoded by 1385856_._3_._peg_._414.
- H2O + dUTP → PPi + 2 H+ + dUMP in the cytosol. dUTP nucleotidohydrolase (EC 3.6.1.19, 3.6.1.23), encoded by 1385856_._3_._peg_._2621 or 1385856_._3_._peg_._3063.
- ATP + Deoxyuridine ⇌ ADP + H+ + dUMP in the cytosol. ATP:deoxyuridine 5'-phosphotransferase (EC 2.7.1.21), encoded by 1385856_._3_._peg_._2552.
- ATP + H+ + dUMP ⇌ ADP + dUDP in the cytosol. ATP:dUMP phosphotransferase (EC 2.7.4.4, 2.7.4.9), encoded by 1385856_._3_._peg_._1783.
- 5-10-Methylenetetrahydrofolate + dUMP → dTMP + Dihydrofolate in the cytosol. 5,10-Methylenetetrahydrofolate:dUMP C-methyltransferase (EC 2.1.1.45), encoded by 1385856_._3_._peg_._1501.
- ATP + Thymidine ⇌ ADP + H+ + dTMP in the cytosol. ATP:thymidine 5'-phosphotransferase (EC 2.7.1.21), encoded by 1385856_._3_._peg_._2552.
- ATP + H+ + dTMP ⇌ ADP + dTDP in the cytosol. ATP:dTMP phosphotransferase (EC 2.7.4.12, 2.7.4.13, 2.7.4.9), encoded by 1385856_._3_._peg_._2332.
- ATP + dTDP ⇌ ADP + TTP in the cytosol. ATP:dTDP phosphotransferase (EC 2.7.4.6), encoded by 1385856_._3_._peg_._414.
- UDP + trdrd → H2O + dUDP + trdox in the cytosol. 2'-Deoxyuridine 5'-diphosphate:oxidized-thioredoxin 2'-oxidoreductase (EC 1.17.4.1), encoded by 1385856_._3_._peg_._1812 and 1385856_._3_._peg_._2535 and 1385856_._3_._peg_._2803.
- ATP + CDP ⇌ ADP + CTP in the cytosol. ATP:CDP phosphotransferase (EC 2.7.4.6), encoded by 1385856_._3_._peg_._414.
- ATP + NH3 + UTP ⇌ ADP + Phosphate + CTP + 2 H+ in the cytosol. UTP:ammonia ligase(ADP-forming) (EC 6.3.4.2), encoded by 1385856_._3_._peg_._2133 or 1385856_._3_._peg_._2101.
- H2O + H+ + dCMP → NH3 + dUMP in the cytosol. dCMP aminohydrolase (EC 3.5.4.12), encoded by 1385856_._3_._peg_._2474 or 1385856_._3_._peg_._2475.
- PRPP + Orotate → PPi + H+ + Orotidylic acid in the cytosol. Orotidine-5'-phosphate:diphosphate phospho-alpha-D-ribosyl-transferase (EC 2.4.2.10), encoded by 1385856_._3_._peg_._3433 or 1385856_._3_._peg_._222.
- H+ + Orotidylic acid → CO2 + UMP in the cytosol. orotidine-5'-phosphate carboxy-lyase (UMP-forming) (EC 4.1.1.23), encoded by 1385856_._3_._peg_._3434.
- GTP + Uridine ⇌ GDP + H+ + UMP in the cytosol. GTP:uridine 5'-phosphotransferase (EC 2.7.1.48), encoded by 1385856_._3_._peg_._383 or 1385856_._3_._peg_._384.
- ATP + H+ + UMP ⇌ ADP + UDP in the cytosol. ATP:UMP phosphotransferase (EC 2.7.4.14, 2.7.4.22, 2.7.4.4), encoded by 1385856_._3_._peg_._815 or 1385856_._3_._peg_._1783.
- ATP + Uridine ⇌ ADP + H+ + UMP in the cytosol. ATP:uridine 5'-phosphotransferase (EC 2.7.1.48), encoded by 1385856_._3_._peg_._383 or 1385856_._3_._peg_._384.
- ITP + Uridine ⇌ H+ + IDP + UMP in the cytosol. ITP:uridine 5'-phosphotransferase (EC 2.7.1.48), encoded by 1385856_._3_._peg_._383 or 1385856_._3_._peg_._384.
- ITP + Cytidine ⇌ CMP + H+ + IDP in the cytosol. ITP:cytidine 5'-phosphotransferase (EC 2.7.1.48), encoded by 1385856_._3_._peg_._340.
- H2O + S-Dihydroorotate ⇌ H+ + N-Carbamoyl-L-aspartate in the cytosol. (S)-Dihydroorotate amidohydrolase (EC 3.5.2.3), encoded by 1385856_._3_._peg_._3438 or 1385856_._3_._peg_._3439.
- GTP + Cytidine ⇌ GDP + CMP + H+ in the cytosol. GTP:cytidine 5'-phosphotransferase (EC 2.7.1.-, 2.7.1.48), encoded by 1385856_._3_._peg_._383 or 1385856_._3_._peg_._384.
- H2O + 2',3'-Cyclic CMP → H+ + 3'-CMP in the cytosol. 2',3'-Cyclic CMP 3'-nucleotidohydrolase (EC 3.1.4.16), encoded by 1385856_._3_._peg_._2811 or 1385856_._3_._peg_._2812.
- NAD + Hydrouracil ⇌ NADH + H+ + Uracil in the cytosol. 5,6-Dihydrouracil:NAD+ oxidoreductase (EC 1.3.1.1), encoded by 1385856_._3_._peg_._3126 or 1385856_._3_._peg_._3127.
- Uracil + ribose-5-phosphate → H2O + Pseudouridine 5'-phosphate in the cytosol. uracil hydro-lyase (adding D-ribose 5-phosphate;pseudouridine-5'-phosphate-forming) (EC 3.2.-.-, 4.2.1.70), encoded by 1385856_._3_._peg_._1886.
- Uracil + PRPP → PPi + H+ + UMP in the cytosol. UMP:diphosphate phospho-alpha-D-ribosyltransferase (EC 2.4.2.9), encoded by (1385856_._3_._peg_._1448 or 1385856_._3_._peg_._1449 or 1385856_._3_._peg_._1760) and 1385856_._3_._peg_._2545.
- H2O + 2',3'-Cyclic UMP → H+ + 3'-UMP in the cytosol. 2',3'-Cyclic UMP 3'-nucleotidohydrolase (EC 3.1.4.16), encoded by 1385856_._3_._peg_._2811 or 1385856_._3_._peg_._2812.
- H2O + 2 ATP + L-Glutamine + H2CO3 → 2 ADP + Phosphate + L-Glutamate + 2 H+ + Carbamoylphosphate in the cytosol. hydrogen-carbonate:L-glutamine amido-ligase (ADP-forming, carbamate-phosphorylating) (EC 6.3.5.5), encoded by (1385856_._3_._peg_._1761 or 1385856_._3_._peg_._3076 or 1385856_._3_._peg_._3077 or 1385856_._3_._peg_._3437) and (1385856_._3_._peg_._1762 or 1385856_._3_._peg_._3436).
- L-Aspartate + Carbamoylphosphate → Phosphate + H+ + N-Carbamoyl-L-aspartate in the cytosol. Carbamoyl-phosphate:L-aspartate carbamoyltransferase (EC 2.1.3.2), encoded by 1385856_._3_._peg_._1447 or 1385856_._3_._peg_._3440.
- ATP + Cytidine ⇌ ADP + CMP + H+ in the cytosol. ATP:cytidine 5'-phosphotransferase (EC 2.7.1.-, 2.7.1.213, 2.7.1.48), encoded by 1385856_._3_._peg_._383 or 1385856_._3_._peg_._384.
- H2O + H+ + Deoxycytidine → NH3 + Deoxyuridine in the cytosol. Deoxycytidine aminohydrolase (EC 3.5.4.14, 3.5.4.5), encoded by 1385856_._3_._peg_._2237.
- H2O + H+ + Cytidine → NH3 + Uridine in the cytosol. Cytidine aminohydrolase (EC 3.5.4.5), encoded by 1385856_._3_._peg_._2237.
- NAD + Dihydrothymine ⇌ NADH + H+ + Thymine in the cytosol. 5,6-Dihydrothymine:NAD+ oxidoreductase (EC 1.3.1.1), encoded by 1385856_._3_._peg_._3126 or 1385856_._3_._peg_._3127.
- ATP + UDP ⇌ ADP + UTP in the cytosol. ATP:UDP phosphotransferase (EC 2.7.4.6), encoded by 1385856_._3_._peg_._414.
- H2O + ATP + L-Glutamine + UTP → ADP + Phosphate + L-Glutamate + CTP + 2 H+ in the cytosol. UTP:L-glutamine amido-ligase (ADP-forming) (EC 6.3.4.2), encoded by 1385856_._3_._peg_._2133 or 1385856_._3_._peg_._2101.
- UTP + Cytidine ⇌ UDP + CMP + H+ in the cytosol. UTP:cytidine 5'-phosphotransferase (EC 2.7.1.48), encoded by 1385856_._3_._peg_._383 or 1385856_._3_._peg_._384.

Genes: 1385856_._3_._peg_._340, 1385856_._3_._peg_._414, 1385856_._3_._peg_._2718, 1385856_._3_._peg_._3434, 1385856_._3_._peg_._2474, 1385856_._3_._peg_._2475, 1385856_._3_._peg_._3433, 1385856_._3_._peg_._222, 1385856_._3_._peg_._3438, 1385856_._3_._peg_._3439, 1385856_._3_._peg_._383, 1385856_._3_._peg_._384, 1385856_._3_._peg_._2811, 1385856_._3_._peg_._2812, 1385856_._3_._peg_._2552, 1385856_._3_._peg_._3126, 1385856_._3_._peg_._3127, 1385856_._3_._peg_._1886, 1385856_._3_._peg_._1448, 1385856_._3_._peg_._1449, 1385856_._3_._peg_._1760, 1385856_._3_._peg_._2545, 1385856_._3_._peg_._2133, 1385856_._3_._peg_._2101, 1385856_._3_._peg_._1447, 1385856_._3_._peg_._3440, 1385856_._3_._peg_._1761, 1385856_._3_._peg_._3076, 1385856_._3_._peg_._3077, 1385856_._3_._peg_._3437, 1385856_._3_._peg_._1762, 1385856_._3_._peg_._3436, 1385856_._3_._peg_._1783, 1385856_._3_._peg_._2237, 1385856_._3_._peg_._1812, 1385856_._3_._peg_._2535, 1385856_._3_._peg_._2803, 1385856_._3_._peg_._815, 1385856_._3_._peg_._2621, 1385856_._3_._peg_._3063, 1385856_._3_._peg_._2332, 1385856_._3_._peg_._2404, 1385856_._3_._peg_._589, 1385856_._3_._peg_._590, 1385856_._3_._peg_._1501

Subsystem: Pyrimidine metabolism